Organism: Mus musculus
Category: Metabolic

Reactions
1. NADH + Dihydroxyacetone phosphate + Hydrogen Ion => NAD + Glycerol 3-phosphate; catalyst: Glycerol-3-phosphate dehydrogenase [NAD(+)], cytoplasmic (Gpd1)
2. Isoeicosanoyl-CoA + Glycerol 3-phosphate => Coenzyme A + LPA(i-20:0/0:0); catalyst: Glycerol-3-phosphate acyltransferase 1, mitochondrial (Gpam)
3. Transport: LPA(i-20:0/0:0) [Mitochondrial Outer Membrane] => LPA(i-20:0/0:0) [Endoplasmic Reticulum Membrane]
4. LPA(i-20:0/0:0) + Stearoyl-CoA => Coenzyme A + PA(i-20:0/18:0); catalyst: 1-acyl-sn-glycerol-3-phosphate acyltransferase beta (Agpat2)
5. PA(i-20:0/18:0) + Water => DG(i-20:0/18:0/0:0) + Phosphate; catalyst: Phosphatidate phosphatase LPIN1 (Lpin1)
6. Stearoyl-CoA + DG(i-20:0/18:0/0:0) => Coenzyme A + TG(i-20:0/18:0/18:0); catalyst: Diacylglycerol O-acyltransferase 1 (Dgat1)

Linked pathways
Glycolysis via Dihydroxyacetone phosphate

Proteins
Diacylglycerol O-acyltransferase 1 (Dgat1, Q9Z2A7); Glycerol-3-phosphate acyltransferase 1, mitochondrial (Gpam, Q61586); Phosphatidate phosphatase LPIN1 (Lpin1, Q91ZP3); 1-acyl-sn-glycerol-3-phosphate acyltransferase beta (Agpat2, Q8K3K7); Glycerol-3-phosphate dehydrogenase [NAD(+)], cytoplasmic (Gpd1, P13707)

Metabolites
Coenzyme A; DG(i-20:0/18:0/0:0); Dihydroxyacetone phosphate; Glycerol 3-phosphate; Hydrogen Ion; Isoeicosanoyl-CoA; LPA(i-20:0/0:0); NAD; NADH; PA(i-20:0/18:0); Phosphate; Stearoyl-CoA; TG(i-20:0/18:0/18:0); Water

Summary
A triglyceride (TG, triacylglycerol, TAG, or triacylglyceride) is an ester derived from glycerol and three fatty acids. Triglycerides are the main constituents of body fat in humans and other animals, as well as vegetable fat. They are also present in the blood to enable the bidirectional transference of adipose fat and blood glucose from the liver, and are a major component of human skin oils (Wikipedia). De novo biosynthesis of triglycerides is also known as the phosphatidic acid pathway, and it is mainly associated with the liver and adipose tissue. All membrane-localized enzymes are coloured dark green in the image. First, dihydroxyacetone phosphate (or glycerone phosphate) from glycolysis is used by the cytosolic enzyme glycerol-3-phosphate dehydrogenase [NAD(+)] to synthesize sn-glycerol 3-phosphate. Second, the mitochondrial outer membrane enzyme glycerol-3-phosphate acyltransferase esterifies an acyl-group to the sn-1 position of sn-glycerol 3-phosphate to form 1-acyl-sn-glycerol 3-phosphate (lysophosphatidic acid or LPA). The next three steps are localized to the endoplasmic reticulum membrane. The enzyme 1-acyl-sn-glycerol-3-phosphate acyltransferase converts LPA into phosphatidic acid (1,2-diacyl-sn-glycerol 3-phosphate) by esterifying an acyl-group to the sn-2 position of the glycerol backbone. Next, magnesium-dependent phosphatidate phosphatase catalyzes the conversion of phosphatidic acid into diacylglycerol. Last, the enzyme diacylglycerol O-acyltransferase synthesizes triacylglycerol from diacylglycerol and a fatty acyl-CoA.

Pathway: De Novo Triacylglycerol Biosynthesis TG(i-20:0/18:0/18:0) (SMP0103814, PW104854)